Murein Recycling in Butyrivibrio proteoclasticus P18
Subsystem of EMBL GEMs Butyrivibrio proteoclasticus P18, a genome-scale metabolic model of Butyrivibrio proteoclasticus P18. It holds 6 reactions and 4 genes.
The model file names no subsystems; reactions are grouped by the subsystem or pathway that their identifiers have in BiGG, VMH, KEGG or MetaCyc, so a group may be only a fragment of its pathway.

reaction | equation | compartment | EC | gene rule | PMID
AGMt2pp: GlcNAc-anhMurNAc transport in via proton symport (periplasm) | N-Acetyl-D-glucosamine(anhydrous)N-Acetylmuramic acid [periplasm] + H+ [periplasm] → N-Acetyl-D-glucosamine(anhydrous)N-Acetylmuramic acid [cytosol] + H+ [cytosol] | several | - | - | -
AGMH: N-Acetyl-D-glucosamine(anhydrous)N-Acetylmuramyl beta -1,4-N-acetylglucosaminidase | N-Acetyl-D-glucosamine(anhydrous)N-Acetylmuramic acid + H2O → N-Acetyl-D-glucosamine + 1,6-anhydrous-N-Acetylmuramate | cytosol | - | WP_074888724.1 | -
ACGAMK: N-acetylglucosamine kinase | N-Acetyl-D-glucosamine + ATP → N-Acetyl-D-glucosamine 6-phosphate + ADP + H+ | cytosol | 2.7.1.59 | - | -
ANHMK: 1,6-anhydrous-N-Acetylmuramate kinase | 1,6-anhydrous-N-Acetylmuramate + ATP + H2O → N-acetylmuramate 6-phosphate + ADP + H+ | cytosol | - | WP_074888558.1 | -
ALAALAD: D-alanine-D-alanine dipeptidase | D-Alanyl-D-alanine + H2O → 2 D-Alanine | cytosol | 3.4.13.22 | WP_083413398.1 | -
LALGP: L-alanyl-gamma-L-glutamate peptidase | L-alanine-L-glutamate + H2O → L-Alanine + L-Glutamate | cytosol | 3.4.13.18 | WP_074888200.1 | -

Genes: WP_074888724.1, WP_083413398.1, WP_074888558.1, WP_074888200.1